Methane metabolism - Agrococcus sp. SL85
KEGG pathway agrs00680
Organism: Agrococcus sp. SL85 (Prokaryotes > Bacteria > Actinomycetota > Agrococcus)
Projected from a reference pathway through KEGG orthologs, so not all of it need apply to this organism.
Only part of this genome's gene assignments is listed here.
Class: Metabolism > Energy metabolism

Serine biosynthesis, glycerate-3P => serine (module M00020, partly present)
1) 3-Phospho-D-glycerate => 3-Phosphonooxypyruvate. Reaction R01513.
2) 3-Phosphonooxypyruvate => O-Phospho-L-serine. O-Phospho-L-serine + 2-Oxoglutarate <=> 3-Phosphonooxypyruvate + L-Glutamate (R04173, EC 2.6.1.52). Catalysed by phosphoserine aminotransferase: serC (OVA14_01705).
3) O-Phospho-L-serine => L-Serine. O-Phospho-L-serine + H2O <=> L-Serine + Orthophosphate (R00582, EC 3.1.3.3). Catalysed by phosphoserine phosphatase: serB (OVA14_11560).

Further reactions
  Acetate <=> Acetyl-CoA. ATP + Acetate + CoA <=> AMP + Diphosphate + Acetyl-CoA (R00235, EC 6.2.1.1). Catalysed by acetyl-CoA synthetase: acs (OVA14_06950).
  (2S)-Lactyl-2-diphospho-5'-guanosine + 7,8-Didemethyl-8-hydroxy-5-deazariboflavin => Coenzyme F420-0. 7,8-Didemethyl-8-hydroxy-5-deazariboflavin + (2S)-Lactyl-2-diphospho-5'-guanosine <=> Coenzyme F420-0 + GMP (R09398, EC 2.7.8.28). Catalysed by LPPG:FO 2-phospho-L-lactate transferase: cofD (OVA14_00955).
  Coenzyme F420-0 => Coenzyme F420-1. Coenzyme F420-0 + GTP + L-Glutamate <=> Coenzyme F420-1 + GDP + Orthophosphate (R09399, EC 6.3.2.31). Catalysed by dehydro coenzyme F420 reductase / coenzyme F420-0:L-glutamate ligase / coenzyme F420-1:gamma-L-glutamate ligase: cofE (OVA14_00975).
  Coenzyme F420-1 => Coenzyme F420. Coenzyme F420-1 + GTP + L-Glutamate <=> Coenzyme F420 + GDP + Orthophosphate (R09400, EC 6.3.2.34). Catalysed by dehydro coenzyme F420 reductase / coenzyme F420-0:L-glutamate ligase / coenzyme F420-1:gamma-L-glutamate ligase: cofE.
  D-Fructose 1,6-bisphosphate => D-Fructose 6-phosphate. D-Fructose 1,6-bisphosphate + H2O <=> D-Fructose 6-phosphate + Orthophosphate (R00762, EC 3.1.3.11). Catalysed by fructose-1,6-bisphosphatase II: glpX (OVA14_01115).
  Enolpyruvoyl-2-diphospho-5'-guanosine + 7,8-Didemethyl-8-hydroxy-5-deazariboflavin => Dehydro coenzyme F420-0. Enolpyruvoyl-2-diphospho-5'-guanosine + 7,8-Didemethyl-8-hydroxy-5-deazariboflavin <=> GMP + Dehydro coenzyme F420-0 (R12648, EC 2.7.8.28). Catalysed by LPPG:FO 2-phospho-L-lactate transferase: cofD.
  Dehydro coenzyme F420-0 => Coenzyme F420-0. Coenzyme F420-0 + FMN <=> Dehydro coenzyme F420-0 + Reduced FMN (R12720, EC 1.3.8.17). Catalysed by dehydro coenzyme F420 reductase / coenzyme F420-0:L-glutamate ligase / coenzyme F420-1:gamma-L-glutamate ligase: cofE.
  Coenzyme F420 => Reduced coenzyme F420. Coenzyme F420 + Hydrogen <=> Reduced coenzyme F420 (R03025, EC 1.12.98.1). Catalysed by coenzyme F420 hydrogenase subunit beta: OVA14_09495.
